iEcolC_1368 (pascalaldo/bigg_models_data): Pyruvate metabolism
Organism: an organism or community that the file does not name
12 reactions and 40 genes.
The model file names no subsystems; reactions are grouped by the subsystem or pathway that their identifiers have in BiGG, VMH, KEGG or MetaCyc, so a group may be only a fragment of its pathway.

- Acetate + ATP ⇌ Acetyl phosphate + ADP in the cytosol. acetate kinase (EC 2.7.2.1, 2.7.2.15), encoded by EcolC_0583 or EcolC_1356 or EcolC_1783.
- Acetyl-CoA + Phosphate ⇌ Acetyl phosphate + CoA in the cytosol. phosphotransacetylase (EC 2.3.1.8), encoded by EcolC_1355 or EcolC_1219.
- Acetate + ATP + CoA → Acetyl-CoA + AMP + Diphosphate in the cytosol. acetyl-CoA synthetase (EC 6.2.1.1), encoded by EcolC_3958.
- Acetaldehyde + CoA + NAD+ ⇌ Acetyl-CoA + H+ + NADH in the cytosol. acetaldehyde dehydrogenase (acetylating) (EC 1.2.1.10), encoded by EcolC_3274 or EcolC_2387.
- CoA + 2 flavodoxin semi oxidized + Pyruvate ⇌ Acetyl-CoA + CO2 + 2 Flavodoxin reduced + H+ in the cytosol. pyruvate synthase, encoded by (EcolC_2972 and EcolC_2278) or (EcolC_0814 and EcolC_2278).
- Ethanol + NAD+ ⇌ Acetaldehyde + H+ + NADH in the cytosol. alcohol dehydrogenase (ethanol) (EC 1.1.1.1, 1.1.1.71), encoded by EcolC_2179 or EcolC_2387 or EcolC_3269.
- D-Lactate + NAD+ ⇌ H+ + NADH + Pyruvate in the cytosol. D-lactate dehydrogenase (EC 1.1.1.28), encoded by EcolC_1514 or EcolC_2275.
- CoA + Pyruvate → Acetyl-CoA + Formate in the cytosol. pyruvate formate lyase (EC 2.3.1.54), encoded by (EcolC_2694 and EcolC_2693) or (EcolC_2694 and EcolC_0584) or (EcolC_4065 and EcolC_4064) or ((EcolC_2694 and EcolC_2693) and EcolC_1098).
- Formate + H+ → CO2 + H2 in the cytosol. Formate-hydrogen lyase, encoded by (EcolC_3948 and (EcolC_1195 and EcolC_1194 and hyfC and EcolC_1192 and EcolC_1191 and EcolC_1190 and EcolC_1189 and EcolC_1188 and EcolC_1187 and EcolC_1186)) or (EcolC_3948 and (EcolC_0993 and EcolC_0992 and EcolC_0991 and EcolC_0990 and EcolC_0989 and EcolC_0988)). Closed in the default model.
- CoA + flavodoxin-oxidized + H+ + Pyruvate → Acetyl-CoA + CO2 + flavodoxin-reduced in the cytosol. Pyruvate flavodoxin oxidoreductase (EC 1.2.7.-, 1.2.7.1), encoded by (EcolC_2972 and EcolC_2278) or (EcolC_0814 and EcolC_2278).
- FAD + L-Malate → FADH2 + Oxaloacetate in the cytosol. (S)-Malate:(acceptor) oxidoreductase (EC 1.1.5.4), encoded by EcolC_1440.
- H+ + Oxaloacetate → CO2 + Pyruvate in the cytosol. oxaloacetate decarboxylase (EC 1.1.1.38, 1.1.1.40, 4.1.1.3), encoded by EcolC_1782.

Genes: EcolC_3274, EcolC_2387, EcolC_0583, EcolC_1356, EcolC_1783, EcolC_3958, EcolC_2179, EcolC_3269, EcolC_3948, EcolC_1195, EcolC_1194, hyfC, EcolC_1192, EcolC_1191, EcolC_1190, EcolC_1189, EcolC_1188, EcolC_1187, EcolC_1186, EcolC_0993, EcolC_0992, EcolC_0991, EcolC_0990, EcolC_0989, EcolC_0988, EcolC_1514, EcolC_2275, EcolC_1782, EcolC_2694, EcolC_2693, EcolC_0584, EcolC_4065, EcolC_4064, EcolC_1098, EcolC_2972, EcolC_2278, EcolC_0814, EcolC_1355, EcolC_1219, EcolC_1440